KBase model GCF_000247715.1: Reactions with no subsystem (part 2 of 2)
Organism: Gordonia polyisoprenivorans VH2
225 reactions and 282 genes.

107. 12-methyl-3-oxo-tetra-decanoyl-ACP:NADP+ oxidoreductase, EC 1.1.1.0
   NADPH + H+ + 12-methyl-3-oxo-tetra-decanoyl-ACP <-> NADP + 12-methyl-3-hydroxy-tetra-decanoyl-ACP  (cytosol)
   Genes: GPOL_RS02975 and GPOL_RS07760 and GPOL_RS20030 and GPOL_RS18280 and fabG1 and GPOL_RS09385 and GPOL_RS12590 and GPOL_RS13675 and GPOL_RS05010 and GPOL_RS18600 and GPOL_RS10870 and GPOL_RS21635 and GPOL_RS12720 and GPOL_RS06860 and GPOL_RS24575 and GPOL_RS21675 and GPOL_RS11555 and GPOL_RS12745 and GPOL_RS17025 and GPOL_RS17245 and GPOL_RS20745 and GPOL_RS12765 and GPOL_RS20785 and GPOL_RS24355 and GPOL_RS20780 and fabG and GPOL_RS01040 and GPOL_RS07155 and GPOL_RS20255 and GPOL_RS01035

108. 12-methyl-3-hydroxy-tetra-decanoyl-ACP hydro-lyase, EC 4.2.1.0
   12-methyl-3-hydroxy-tetra-decanoyl-ACP -> H2O + 12-methyl-trans-tetra-dec-2-enoyl-ACP  (cytosol)

109. 12-methyl-trans-tetra-dec-2-enoyl-ACP:NAD+ oxidoreductase (A-specific), EC 1.3.1.0
   NADH + H+ + 12-methyl-trans-tetra-dec-2-enoyl-ACP -> NAD + 12-methyl-tetra-decanoyl-ACP  (cytosol)
   Genes: inhA

110. 12-methyl-tetra-decanoyl-ACP:malonyl-[acyl-carrier-protein] C-acyltransferase (decarboxylating), EC 2.3.1.0
   Malonyl-acyl-carrierprotein- + 12-methyl-tetra-decanoyl-ACP -> CO2 + ACP + 14-methyl-3-oxo-hexa-decanoyl-ACP  (cytosol)
   Genes: GPOL_RS06780 and GPOL_RS14475 and GPOL_RS22385 and GPOL_RS11650 and GPOL_RS06805

111. 14-methyl-3-oxo-hexa-decanoyl-ACP:NADP+ oxidoreductase, EC 1.1.1.0
   NADPH + H+ + 14-methyl-3-oxo-hexa-decanoyl-ACP <-> NADP + 14-methyl-3-hydroxy-hexa-decanoyl-ACP  (cytosol)
   Genes: GPOL_RS02975 and GPOL_RS07760 and GPOL_RS20030 and GPOL_RS18280 and fabG1 and GPOL_RS09385 and GPOL_RS12590 and GPOL_RS13675 and GPOL_RS05010 and GPOL_RS18600 and GPOL_RS10870 and GPOL_RS21635 and GPOL_RS12720 and GPOL_RS06860 and GPOL_RS24575 and GPOL_RS21675 and GPOL_RS11555 and GPOL_RS12745 and GPOL_RS17025 and GPOL_RS17245 and GPOL_RS20745 and GPOL_RS12765 and GPOL_RS20785 and GPOL_RS24355 and GPOL_RS20780 and fabG and GPOL_RS01040 and GPOL_RS07155 and GPOL_RS20255 and GPOL_RS01035

112. 14-methyl-3-hydroxy-hexa-decanoyl-ACP hydro-lyase, EC 4.2.1.0
   14-methyl-3-hydroxy-hexa-decanoyl-ACP -> H2O + 14-methyl-trans-hexa-dec-2-enoyl-ACP  (cytosol)

113. 14-methyl-trans-hexa-dec-2-enoyl-ACP:NADP+ oxidoreductase (A-specific), EC 1.3.1.0
   NADPH + H+ + 14-methyl-trans-hexa-dec-2-enoyl-ACP -> NADP + 14-methyl-hexa-decanoyl-ACP  (cytosol)
   Genes: GPOL_RS26000

114. 14-methyl-trans-hexa-dec-2-enoyl-ACP:NAD+ oxidoreductase (A-specific), EC 1.3.1.0
   NADH + H+ + 14-methyl-trans-hexa-dec-2-enoyl-ACP -> NAD + 14-methyl-hexa-decanoyl-ACP  (cytosol)
   Genes: inhA

115. 12-methyl-trans-tetra-dec-2-enoyl-ACP:NADP+ oxidoreductase (A-specific), EC 1.3.1.0
   NADPH + H+ + 12-methyl-trans-tetra-dec-2-enoyl-ACP -> NADP + 12-methyl-tetra-decanoyl-ACP  (cytosol)
   Genes: GPOL_RS26000

116. 10-methyl-trans-dodec-2-enoyl-ACP:NAD+ oxidoreductase (A-specific), EC 1.3.1.0
   NADH + H+ + 10-methyl-trans-dodec-2-enoyl-ACP -> NAD + 10-methyl-dodecanoyl-ACP  (cytosol)
   Genes: inhA

117. 8-methyl-trans-dec-2-enoyl-ACP:NADP+ oxidoreductase (A-specific), EC 1.3.1.0
   NADPH + H+ + 8-methyl-trans-dec-2-enoyl-ACP -> NADP + 8-methyl-decanoyl-ACP  (cytosol)
   Genes: GPOL_RS26000

118. 6-methyl-trans-oct-2-enoyl-ACP:NADP+ oxidoreductase (A-specific), EC 1.3.1.0
   NADPH + H+ + 6-methyl-trans-oct-2-enoyl-ACP -> NADP + 6-methyl-octanoyl-ACP  (cytosol)
   Genes: GPOL_RS26000

119. 4-methyl-trans-hex-2-enoyl-ACP:NAD+ oxidoreductase (A-specific), EC 1.3.1.0
   NADH + H+ + 4-methyl-trans-hex-2-enoyl-ACP -> NAD + 4-methyl-hexanoyl-ACP  (cytosol)
   Genes: inhA

120. anteisoheptadecanoyl-lipoteichoic acid synthesis (n=24), linked, N-acetylglucosamine substituted, EC 2.7.8.-
   24 UDP-N-acetylglucosamine + Anteisoheptadecanoyllipoteichoic acid (n=24), linked, unsubstituted <-> 24 UDP + Anteisoheptadecanoyllipoteichoic acid (n=24), linked, N-acetyl-D-glucosamine  (cytosol)
   Genes: GPOL_RS09000

121. citrate hydroxymutase, EC 4.2.1.3
   Citrate <-> Isocitrate  (cytosol)
   Genes: GPOL_RS11675

122. (S,S)-Butane-2,3-diol:NAD+ oxidoreductase
   NAD + (S,S)-2,3-Butanediol <-> NADH + H+ + (S)-Acetoin  (cytosol)
   Genes: (GPOL_RS17495 and GPOL_RS05220) or GPOL_RS25445

123. carbamate hydro-lyase, EC 4.2.1.104
   H2O + Cyanate -> Carbamate  (cytosol)
   Genes: cynS

124. DNA replication
   -> DNA replication  (cytosol)
   Genes: ligD and GPOL_RS04705 and GPOL_RS23640 and gyrA and smc and GPOL_RS01385 and GPOL_RS03800 and dnaN and holA and scpB and dnaG and GPOL_RS24660 and ligA and gyrB and GPOL_RS12965 and GPOL_RS23695 and dnaE and GPOL_RS11290 and topA and GPOL_RS19240 and dnaA and GPOL_RS21700

125. rxn12008, EC 2.5.1.-
   Isopentenyldiphosphate + all-trans-Heptaprenyl diphosphate -> PPi + H+ + Farnesylfarnesylgeraniol  (cytosol)
   Genes: GPOL_RS05845

126. (E)-octaprenyl-diphosphate:isopentenyl-diphosphate octaprenyltranstransferase, EC 2.5.1.-, 2.5.1.84, 2.5.1.85
   Isopentenyldiphosphate + Farnesylfarnesylgeraniol -> PPi + H+ + Solanesyl diphosphate  (cytosol)
   Genes: GPOL_RS05845

127. aminopeptidase, EC 3.4.13.18
   H2O + gly-asp-L <-> Glycine + L-Aspartate  (cytosol)
   Genes: (map and map and map) or GPOL_RS14210 or GPOL_RS11205 or pepN

128. Gly-Phe aminopeptidase, EC 3.4.11.2
   H2O + Gly-Phe <-> Glycine + L-Phenylalanine  (cytosol)
   Genes: (map and map and map) or GPOL_RS14210 or GPOL_RS11205 or pepN

129. aminopeptidase, EC 3.4.13.18
   H2O + L-alanylglycine <-> Glycine + L-Alanine  (cytosol)
   Genes: (map and map and map) or GPOL_RS14210 or GPOL_RS11205 or pepN

130. Gly-Try aminopeptidase, EC 3.4.11.2
   H2O + Gly-Tyr <-> Glycine + L-Tyrosine  (cytosol)
   Genes: (map and map and map) or GPOL_RS14210 or GPOL_RS11205 or pepN

131. aminopeptidase, EC 3.4.13.18
   H2O + Gly-Gln <-> Glycine + L-Glutamine  (cytosol)
   Genes: (map and map and map) or GPOL_RS14210 or GPOL_RS11205 or pepN

132. Gly-Cys aminopeptidase, EC 3.4.11.2
   H2O + Gly-Cys <-> Glycine + L-Cysteine  (cytosol)
   Genes: (map and map and map) or GPOL_RS14210 or GPOL_RS11205 or pepN

133. methionyl aminopeptidase
   H2O + gly-glu-L <-> L-Glutamate + Glycine  (cytosol)
   Genes: (map and map and map) or GPOL_RS14210 or GPOL_RS11205 or pepN

134. 10-Formyltetrahydrofolate:L-glutamate ligase (ADP-forming), EC 6.3.2.12, 6.3.2.17
   ATP + L-Glutamate + 10-Formyltetrahydrofolate -> ADP + Phosphate + H+ + 10-Formyl-THF-L-glutamate  (cytosol)
   Genes: folC

135. methionyl aminopeptidase
   H2O + ala-L-glu-L <-> L-Glutamate + L-Alanine  (cytosol)
   Genes: (map and map and map) or GPOL_RS14210 or GPOL_RS11205 or pepN

136. 4-Hydroxy-L-glutamate:2-oxoglutarate aminotransferase, EC 2.6.1.23
   2-Oxoglutarate + 4-Hydroxy-L-glutamate <-> L-Glutamate + 4-Hydroxy-2-oxoglutarate  (cytosol)
   Genes: pdxR and GPOL_RS04395 and GPOL_RS16240 and GPOL_RS23235 and GPOL_RS05895 and GPOL_RS17165 and GPOL_RS20010 and GPOL_RS22105

137. gamma-glutamyltranspeptidase family protein, EC 2.3.2.2
   L-Glutamate + H+ + L-3-Cyanoalanine -> H2O + CO2 + gamma-Glutamyl-3-aminopropiononitrile  (cytosol)
   Genes: GPOL_RS00915

138. methionyl aminopeptidase
   H2O + ala-L-Thr-L <-> L-Alanine + L-Threonine  (cytosol)
   Genes: (map and map and map) or GPOL_RS14210 or GPOL_RS11205 or pepN

139. aminopeptidase, EC 3.4.13.18
   H2O + Ala-Gln <-> L-Alanine + L-Glutamine  (cytosol)
   Genes: (map and map and map) or GPOL_RS14210 or GPOL_RS11205 or pepN

140. aminopeptidase, EC 3.4.13.18
   H2O + ala-L-asp-L <-> L-Alanine + L-Aspartate  (cytosol)
   Genes: (map and map and map) or GPOL_RS14210 or GPOL_RS11205 or pepN

141. aminopeptidase, EC 3.4.13.18
   H2O + Ala-His <-> L-Alanine + L-Histidine  (cytosol)
   Genes: (map and map and map) or GPOL_RS14210 or GPOL_RS11205 or pepN

142. methionyl aminopeptidase
   H2O + H+ + met-L-ala-L <-> L-Alanine + L-Methionine  (cytosol)
   Genes: (map and map and map) or GPOL_RS14210 or GPOL_RS11205 or pepN

143. aminopeptidase, EC 3.4.13.18
   H2O + Gly-Met <-> Glycine + L-Methionine  (cytosol)
   Genes: (map and map and map) or GPOL_RS14210 or GPOL_RS11205 or pepN

144. Gly-Leu aminopeptidase, EC 3.4.11.2
   H2O + Gly-Leu <-> Glycine + L-Leucine  (cytosol)
   Genes: (map and map and map) or GPOL_RS14210 or GPOL_RS11205 or pepN

145. methionyl aminopeptidase
   H2O + gly-asn-L <-> Glycine + L-Asparagine  (cytosol)
   Genes: (map and map and map) or GPOL_RS14210 or GPOL_RS11205 or pepN

146. 14-methyl-trans-pentadec-2-enoyl-ACP:NADP+ oxidoreductase (A-specific), EC 1.3.1.0
   NADPH + H+ + 14-methyl-trans-pentadec-2-enoyl-ACP -> NADP + 14-methyl-pentadecanoyl-ACP  (cytosol)
   Genes: GPOL_RS26000

147. 10-methyl-trans-undec-2-enoyl-ACP:NADP+ oxidoreductase (A-specific), EC 1.3.1.0
   NADPH + H+ + 10-methyl-trans-undec-2-enoyl-ACP -> NADP + 10-methyl-undecanoyl-ACP  (cytosol)
   Genes: GPOL_RS26000

148. 10-methyl-undecanoyl-ACP:malonyl-[acyl-carrier-protein] C-acyltransferase (decarboxylating), EC 2.3.1.0
   Malonyl-acyl-carrierprotein- + 10-methyl-undecanoyl-ACP -> CO2 + ACP + 12-methyl-3-oxo-tridecanoyl-ACP  (cytosol)
   Genes: GPOL_RS06780 and GPOL_RS14475 and GPOL_RS22385 and GPOL_RS11650 and GPOL_RS06805

149. 12-methyl-3-oxo-tridecanoyl-ACP:NADP+ oxidoreductase, EC 1.1.1.0
   NADPH + H+ + 12-methyl-3-oxo-tridecanoyl-ACP <-> NADP + 12-methyl-3-hydroxy-tridecanoyl-ACP  (cytosol)
   Genes: GPOL_RS02975 and GPOL_RS07760 and GPOL_RS20030 and GPOL_RS18280 and fabG1 and GPOL_RS09385 and GPOL_RS12590 and GPOL_RS13675 and GPOL_RS05010 and GPOL_RS18600 and GPOL_RS10870 and GPOL_RS21635 and GPOL_RS12720 and GPOL_RS06860 and GPOL_RS21675 and GPOL_RS24575 and GPOL_RS11555 and GPOL_RS12745 and GPOL_RS17025 and GPOL_RS17245 and GPOL_RS20745 and GPOL_RS12765 and GPOL_RS20785 and GPOL_RS24355 and GPOL_RS20780 and fabG and GPOL_RS01040 and GPOL_RS07155 and GPOL_RS20255 and GPOL_RS01035

150. NAD kinase (dTTP), EC 2.7.1.23
   NAD + TTP <-> NADP + H+ + dTDP  (cytosol)
   Genes: GPOL_RS13005

151. palmitoyl-lipoteichoic acid synthesis (n=24), linked, N-acetylglucosamine substituted, EC 2.7.8.-
   24 UDP-N-acetylglucosamine + Palmitoyllipoteichoic acid (n=24), linked, unsubstituted <-> 24 UDP + Palmitoyllipoteichoic acid (n=24), linked, N-acetyl-D-glucosamine  (cytosol)
   Genes: GPOL_RS09000

152. methionyl aminopeptidase
   H2O + gly-pro-L -> Glycine + L-Proline  (cytosol)
   Genes: (map and map and map) or GPOL_RS14210 or GPOL_RS11205 or pepN

153. (S)-2-methylbutanoyl-CoA:oxygen 2,3-oxidoreductase, EC 1.3.99.2
   O2 + 2 2-Methylbutyryl-CoA -> 2 H2O + 2 Tiglyl-CoA  (cytosol)
   Genes: (GPOL_RS24830 and GPOL_RS22735 and GPOL_RS08460) or (GPOL_RS19845 and GPOL_RS20760 and GPOL_RS22665 and GPOL_RS12685 and GPOL_RS20555 and GPOL_RS09505 and GPOL_RS02640 and GPOL_RS20275 and GPOL_RS24845 and GPOL_RS16625 and GPOL_RS20560 and GPOL_RS05320 and GPOL_RS12645 and GPOL_RS18490 and GPOL_RS24290 and GPOL_RS19895)

154. FACOAL150(anteiso), EC 6.2.1.3
   ATP + CoA + fa4 -> PPi + AMP + fa4coa  (cytosol)
   Genes: GPOL_RS04390 and GPOL_RS21640 and GPOL_RS13545 and GPOL_RS12680 and GPOL_RS21645 and GPOL_RS20820 and fadD5 and fadD1 and GPOL_RS01135 and GPOL_RS11630 and GPOL_RS07785 and GPOL_RS12170 and GPOL_RS00410 and GPOL_RS18985 and GPOL_RS12750 and GPOL_RS24815 and fadD8 and GPOL_RS05970 and GPOL_RS23645 and GPOL_RS15600 and GPOL_RS24570 and fadD5 and GPOL_RS20250 and GPOL_RS21685 and GPOL_RS19835 and GPOL_RS04375 and GPOL_RS21425 and GPOL_RS04495 and GPOL_RS24750 and GPOL_RS16330 and GPOL_RS19930 and GPOL_RS14075 and GPOL_RS00330 and GPOL_RS09430 and GPOL_RS19085

155. 8-methyl-trans-non-2-enoyl-ACP:NADP+ oxidoreductase (A-specific), EC 1.3.1.0
   NADPH + H+ + 8-methyl-trans-non-2-enoyl-ACP -> NADP + 8-methyl-nonanoyl-ACP  (cytosol)
   Genes: GPOL_RS26000

156. 8-methyl-nonanoyl-ACP:malonyl-[acyl-carrier-protein] C-acyltransferase (decarboxylating), EC 2.3.1.0
   Malonyl-acyl-carrierprotein- + 8-methyl-nonanoyl-ACP -> CO2 + ACP + 10-methyl-3-oxo-undecanoyl-ACP  (cytosol)
   Genes: GPOL_RS06780 and GPOL_RS14475 and GPOL_RS22385 and GPOL_RS11650 and GPOL_RS06805

157. 10-methyl-3-oxo-undecanoyl-ACP:NADP+ oxidoreductase, EC 1.1.1.0
   NADPH + H+ + 10-methyl-3-oxo-undecanoyl-ACP <-> NADP + 10-methyl-3-hydroxy-undecanoyl-ACP  (cytosol)
   Genes: GPOL_RS02975 and GPOL_RS07760 and GPOL_RS20030 and GPOL_RS18280 and fabG1 and GPOL_RS09385 and GPOL_RS12590 and GPOL_RS13675 and GPOL_RS05010 and GPOL_RS18600 and GPOL_RS10870 and GPOL_RS21635 and GPOL_RS12720 and GPOL_RS06860 and GPOL_RS21675 and GPOL_RS24575 and GPOL_RS11555 and GPOL_RS12745 and GPOL_RS17025 and GPOL_RS17245 and GPOL_RS20745 and GPOL_RS12765 and GPOL_RS24355 and GPOL_RS20785 and GPOL_RS20780 and fabG and GPOL_RS01040 and GPOL_RS07155 and GPOL_RS20255 and GPOL_RS01035

158. 6-methyl-trans-hept-2-enoyl-ACP:NADP+ oxidoreductase (A-specific), EC 1.3.1.0
   NADPH + H+ + 6-methyl-trans-hept-2-enoyl-ACP -> NADP + 6-methyl-heptanoyl-ACP  (cytosol)
   Genes: GPOL_RS26000

159. 6-methyl-heptanoyl-ACP:malonyl-[acyl-carrier-protein] C-acyltransferase (decarboxylating), EC 2.3.1.0
   Malonyl-acyl-carrierprotein- + 6-methyl-heptanoyl-ACP -> CO2 + ACP + 8-methyl-3-oxo-nonanoyl-ACP  (cytosol)
   Genes: GPOL_RS06780 and GPOL_RS14475 and GPOL_RS22385 and GPOL_RS11650 and GPOL_RS06805

160. 8-methyl-3-oxo-nonanoyl-ACP:NADP+ oxidoreductase, EC 1.1.1.0
   NADPH + H+ + 8-methyl-3-oxo-nonanoyl-ACP <-> NADP + 8-methyl-3-hydroxy-nonanoyl-ACP  (cytosol)
   Genes: GPOL_RS02975 and GPOL_RS07760 and GPOL_RS20030 and GPOL_RS18280 and fabG1 and GPOL_RS09385 and GPOL_RS12590 and GPOL_RS13675 and GPOL_RS05010 and GPOL_RS18600 and GPOL_RS10870 and GPOL_RS21635 and GPOL_RS12720 and GPOL_RS06860 and GPOL_RS24575 and GPOL_RS21675 and GPOL_RS11555 and GPOL_RS12745 and GPOL_RS17025 and GPOL_RS17245 and GPOL_RS20745 and GPOL_RS12765 and GPOL_RS20785 and GPOL_RS24355 and GPOL_RS20780 and fabG and GPOL_RS01040 and GPOL_RS07155 and GPOL_RS20255 and GPOL_RS01035

161. anteisopentadecanoyl-lipoteichoic acid synthesis (n=24), linked, N-acetylglucosamine substituted, EC 2.7.8.-
   24 UDP-N-acetylglucosamine + Anteisopentadecanoyllipoteichoic acid (n=24), linked, unsubstituted <-> 24 UDP + Anteisopentadecanoyllipoteichoic acid (n=24), linked, N-acetyl-D-glucosamine  (cytosol)
   Genes: GPOL_RS09000

162. NCAIR synthetase and NCAIR mutase
   ATP + H2CO3 + AIR -> ADP + Phosphate + H+ + 5'-Phosphoribosyl-4-carboxy-5-aminoimidazole  (cytosol)
   Genes: purE and GPOL_RS08675

163. FMN-dependent monooxygenase (hexanesulfonate)
   O2 + FMNH2 + hexanesulfonate -> H2O + FMN + H+ + Sulfite + hexanal  (cytosol)
   Genes: GPOL_RS00665 and GPOL_RS20355 and GPOL_RS04650 and GPOL_RS22565

164. sulphite reductase, EC 1.8.7.1
   3 H2O + H2S + 3 Oxidizedferredoxin <-> 6 H+ + Sulfite + 3 Reducedferredoxin  (cytosol)
   Genes: GPOL_RS14775

165. 14-methyl-trans-pentadec-2-enoyl-ACP:NAD+ oxidoreductase (A-specific), EC 1.3.1.0
   NADH + H+ + 14-methyl-trans-pentadec-2-enoyl-ACP -> NAD + 14-methyl-pentadecanoyl-ACP  (cytosol)
   Genes: inhA

166. 4-amino-5-hydroxymethyl-2-methylpyrimidine synthetase
   H2O + AIR <-> 0.5 O2 + Phosphate + H+ + Glycolaldehyde + Toxopyrimidine  (cytosol)
   Genes: thiC

167. Acetyl-CoA:carbon-dioxide ligase (ADP-forming), EC 6.4.1.2
   Acetyl-CoA + Carboxybiotin-carboxyl-carrier protein -> Malonyl-CoA + Holo-[carboxylase]  (cytosol)
   Genes: GPOL_RS08640 and GPOL_RS19195

168. 10-methyl-trans-undec-2-enoyl-ACP:NAD+ oxidoreductase (A-specific), EC 1.3.1.0
   NADH + H+ + 10-methyl-trans-undec-2-enoyl-ACP -> NAD + 10-methyl-undecanoyl-ACP  (cytosol)
   Genes: inhA

169. 6-methyl-trans-hept-2-enoyl-ACP:NAD+ oxidoreductase (A-specific), EC 1.3.1.0
   NADH + H+ + 6-methyl-trans-hept-2-enoyl-ACP -> NAD + 6-methyl-heptanoyl-ACP  (cytosol)
   Genes: inhA

170. guanylate kinase (GMP:dATP)
   H+ + dATP + GMP <-> GDP + dADP  (cytosol)
   Genes: gmk

171. RNA transcription
   -> RNA transcription  (cytosol)
   Genes: GPOL_RS08175 and GPOL_RS10715 and GPOL_RS25120 and trmD and rpoB and GPOL_RS18880 and rnpA and nusA and rnc and GPOL_RS00905 and GPOL_RS17655

172. Ferrocytochrome-c:oxygen oxidoreductase, EC 1.7.2.1, 1.9.3.1
   O2 + 4 H+ + 4 Cytochrome c2+ <-> 2 H2O + 4 Cytochrome c3+  (cytosol)
   Genes: ctaC or ctaD or ctaE

173. aldehyde dehydrogenase (aminoacetaldehyde, NAD)
   H2O + NAD + Aminoacetaldehyde -> NADH + Glycine + 2 H+  (cytosol)
   Genes: GPOL_RS01280 and GPOL_RS00320 and GPOL_RS21345 and exaC and GPOL_RS08260 and GPOL_RS25965 and GPOL_RS01560 and GPOL_RS18465 and GPOL_RS21665 and GPOL_RS16640 and GPOL_RS18595 and GPOL_RS07340

174. aminopeptidase, EC 3.4.13.18
   H2O + Ala-Leu -> L-Alanine + L-Leucine  (cytosol)
   Genes: (map and map and map) or GPOL_RS14210 or GPOL_RS11205 or pepN

175. FACOAL170(anteiso), EC 6.2.1.3
   ATP + CoA + fa12 -> PPi + AMP + fa12coa  (cytosol)
   Genes: GPOL_RS04390 and GPOL_RS21640 and GPOL_RS13545 and GPOL_RS21645 and GPOL_RS12680 and fadD5 and GPOL_RS20820 and fadD1 and GPOL_RS01135 and GPOL_RS11630 and GPOL_RS12170 and GPOL_RS00410 and GPOL_RS07785 and GPOL_RS18985 and GPOL_RS12750 and GPOL_RS24815 and fadD8 and GPOL_RS05970 and GPOL_RS23645 and GPOL_RS15600 and GPOL_RS24570 and fadD5 and GPOL_RS20250 and GPOL_RS21685 and GPOL_RS19835 and GPOL_RS04375 and GPOL_RS21425 and GPOL_RS04495 and GPOL_RS16330 and GPOL_RS24750 and GPOL_RS19930 and GPOL_RS14075 and GPOL_RS00330 and GPOL_RS09430 and GPOL_RS19085

176. Protein biosynthesis
   -> Protein biosynthesis  (cytosol)
   Genes: GPOL_RS09760 and tilS and fmt and tyrS and rpsG and rpmG and trpS and lysS and rpsI and rpmC and rpsJ and rplI and cysS and rpsQ and alaS and GPOL_RS06555 and rpmG and rplV and rpsC and rpsN and rplU and rpsR and rpsK and rpsM and pheT and rpmF and rplC and rpsS and rplM and rpsR and gatC and rplD and argS and rplE and rpsO and leuS and pheS and rpsB and rplO and metG and rpsE and aspS and rplQ and rplX and rpmD and rplF and rpsH and gatA and rplB and rpsD and rpsL and rplS and rplL and thrS and rplT and rpsF and gatB and rpmI and rplN and GPOL_RS17895 and rpmB and rplJ and rplP and rpmJ and rplR and rplA and rpmE and rpmA and gltX and rplW and serS and hisS and ileS and rpsP and rpmB and rpsT

177. Octodecanoyl-ACP:NADP+ oxidoreductase (A-specific), EC 1.3.1.0
   NADPH + H+ + trans-Octodec-2-enoyl-ACP -> NADP + Octodecanoyl-ACP  (cytosol)
   Genes: GPOL_RS26000

178. 4-methyl-trans-pent-2-enoyl-ACP:NADP+ oxidoreductase (A-specific), EC 1.3.1.0
   NADPH + H+ + 4-methyl-trans-pent-2-enoyl-ACP -> NADP + 4-methyl-pentanoyl-ACP  (cytosol)
   Genes: GPOL_RS26000

179. 4-methyl-pentanoyl-ACP:malonyl-[acyl-carrier-protein] C-acyltransferase (decarboxylating), EC 2.3.1.0
   Malonyl-acyl-carrierprotein- + 4-methyl-pentanoyl-ACP -> CO2 + ACP + 6-methyl-3-oxo-heptanoyl-ACP  (cytosol)
   Genes: GPOL_RS06780 and GPOL_RS14475 and GPOL_RS22385 and GPOL_RS11650 and GPOL_RS06805

180. 6-methyl-3-oxo-heptanoyl-ACP:NADP+ oxidoreductase, EC 1.1.1.0
   NADPH + H+ + 6-methyl-3-oxo-heptanoyl-ACP <-> NADP + 6-methyl-3-hydroxy-heptanoyl-ACP  (cytosol)
   Genes: GPOL_RS02975 and GPOL_RS07760 and GPOL_RS20030 and GPOL_RS18280 and fabG1 and GPOL_RS09385 and GPOL_RS12590 and GPOL_RS13675 and GPOL_RS05010 and GPOL_RS18600 and GPOL_RS10870 and GPOL_RS21635 and GPOL_RS12720 and GPOL_RS06860 and GPOL_RS21675 and GPOL_RS24575 and GPOL_RS11555 and GPOL_RS12745 and GPOL_RS17025 and GPOL_RS17245 and GPOL_RS20745 and GPOL_RS12765 and GPOL_RS24355 and GPOL_RS20785 and GPOL_RS20780 and fabG and GPOL_RS01040 and GPOL_RS07155 and GPOL_RS20255 and GPOL_RS01035

181. 12-methyl-trans-tridec-2-enoyl-ACP:NADP+ oxidoreductase (A-specific), EC 1.3.1.0
   NADPH + H+ + 12-methyl-trans-tridec-2-enoyl-ACP -> NADP + 12-methyl-tridecanoyl-ACP  (cytosol)
   Genes: GPOL_RS26000

182. 12-methyl-tridecanoyl-ACP:malonyl-[acyl-carrier-protein] C-acyltransferase (decarboxylating), EC 2.3.1.0
   Malonyl-acyl-carrierprotein- + 12-methyl-tridecanoyl-ACP -> CO2 + ACP + 14-methyl-3-oxo-pentadecanoyl-ACP  (cytosol)
   Genes: GPOL_RS06780 and GPOL_RS14475 and GPOL_RS22385 and GPOL_RS11650 and GPOL_RS06805

183. 14-methyl-3-oxo-pentadecanoyl-ACP:NADP+ oxidoreductase, EC 1.1.1.0
   NADPH + H+ + 14-methyl-3-oxo-pentadecanoyl-ACP <-> NADP + 14-methyl-3-hydroxy-pentadecanoyl-ACP  (cytosol)
   Genes: GPOL_RS02975 and GPOL_RS07760 and GPOL_RS20030 and GPOL_RS18280 and fabG1 and GPOL_RS09385 and GPOL_RS12590 and GPOL_RS13675 and GPOL_RS05010 and GPOL_RS18600 and GPOL_RS10870 and GPOL_RS21635 and GPOL_RS12720 and GPOL_RS06860 and GPOL_RS21675 and GPOL_RS24575 and GPOL_RS11555 and GPOL_RS12745 and GPOL_RS17025 and GPOL_RS17245 and GPOL_RS20745 and GPOL_RS12765 and GPOL_RS20785 and GPOL_RS24355 and GPOL_RS20780 and fabG and GPOL_RS01040 and GPOL_RS07155 and GPOL_RS20255 and GPOL_RS01035

184. FMNH2-dependent monooxygenase (butanesulfonate), EC 1.14.14.5
   O2 + FMNH2 + butanesulfonate -> H2O + FMN + H+ + Sulfite + Butanal  (cytosol)
   Genes: GPOL_RS20355 and GPOL_RS00665 and GPOL_RS04650 and GPOL_RS22565

185. acyl-CoA dehydrogenase (decanoyl-CoA)
   NADH + H+ + (2E)-Decenoyl-CoA -> NAD + Decanoyl-CoA  (cytosol)
   Genes: GPOL_RS24830 and GPOL_RS22735 and GPOL_RS08460

186. ATP:D-fructose 6-phosphotransferase, EC 2.7.1.1, 2.7.1.4
   ATP + D-Fructose <-> ADP + H+ + D-fructose-6-phosphate  (cytosol)
   Genes: GPOL_RS19670

187. D-mannose-6-phosphate aldose-ketose-isomerase, EC 5.3.1.8
   D-mannose-6-phosphate <-> D-fructose-6-phosphate  (cytosol)
   Genes: manA

188. D-glucose-6-phosphate aldose-ketose-isomerase, EC 5.3.1.9
   D-glucose-6-phosphate <-> D-fructose-6-phosphate  (cytosol)
   Genes: pgi

189. 2-Acetolactate methylmutase, EC 5.4.99.3
   ALCTT <-> 2-Oxo-3-hydroxyisovalerate  (cytosol)
   Genes: ilvC

190. 3-Oxooctodecanoyl-ACP:malonyl-[acyl-carrier-protein] C-acyltransferase (decarboxylating), EC 2.3.1.0
   hexadecanoyl-acp + Malonyl-acyl-carrierprotein- -> CO2 + ACP + 3-Oxooctodecanoyl-ACP  (cytosol)
   Genes: GPOL_RS06780 and GPOL_RS14475 and GPOL_RS22385 and GPOL_RS11650 and GPOL_RS06805

191. 3-Hydroxyoctodecanoyl-ACP:NADP+ oxidoreductase, EC 1.1.1.0
   NADPH + H+ + 3-Oxooctodecanoyl-ACP <-> NADP + 3-Hydroxyoctodecanoyl-ACP  (cytosol)
   Genes: GPOL_RS02975 and GPOL_RS07760 and GPOL_RS20030 and GPOL_RS18280 and fabG1 and GPOL_RS09385 and GPOL_RS12590 and GPOL_RS13675 and GPOL_RS05010 and GPOL_RS18600 and GPOL_RS10870 and GPOL_RS21635 and GPOL_RS12720 and GPOL_RS06860 and GPOL_RS24575 and GPOL_RS21675 and GPOL_RS11555 and GPOL_RS12745 and GPOL_RS17025 and GPOL_RS17245 and GPOL_RS20745 and GPOL_RS12765 and GPOL_RS20785 and GPOL_RS24355 and GPOL_RS20780 and fabG and GPOL_RS01040 and GPOL_RS07155 and GPOL_RS20255 and GPOL_RS01035

192. isopentadecanoyl-lipoteichoic acid synthesis (n=24), linked, N-acetylglucosamine substituted, EC 2.7.8.-
   24 UDP-N-acetylglucosamine + Isopentadecanoyllipoteichoic acid (n=24), linked, unsubstituted <-> 24 UDP + Isopentadecanoyllipoteichoic acid (n=24), linked, N-acetyl-D-glucosamine  (cytosol)
   Genes: GPOL_RS09000

193. rxn04132
   H2O + 5-Hydroxyisourate -> CO2 + H+ + (R)-Allantoin  (cytosol)

194. ATP:5-dehydro-2-deoxy-D-gluconate 6-phosphotransferase
   ATP + DKH <-> ADP + H+ + DKHP  (cytosol)
   Genes: iolC and iolB

195. isoheptadecanoyl-lipoteichoic acid synthesis (n=24), linked, N-acetylglucosamine substituted, EC 2.7.8.-
   24 UDP-N-acetylglucosamine + Isoheptadecanoyllipoteichoic acid (n=24), linked, unsubstituted <-> 24 UDP + Isoheptadecanoyllipoteichoic acid (n=24), linked, N-acetyl-D-glucosamine  (cytosol)
   Genes: GPOL_RS09000

196. FACOAL140(ISO), EC 6.2.1.3
   ATP + CoA + fa1 -> PPi + AMP + fa1coa  (cytosol)
   Genes: GPOL_RS04390 and GPOL_RS21640 and GPOL_RS13545 and GPOL_RS12680 and GPOL_RS21645 and GPOL_RS20820 and fadD5 and fadD1 and GPOL_RS01135 and GPOL_RS11630 and GPOL_RS07785 and GPOL_RS00410 and GPOL_RS12170 and GPOL_RS18985 and GPOL_RS12750 and GPOL_RS24815 and fadD8 and GPOL_RS05970 and GPOL_RS23645 and GPOL_RS15600 and GPOL_RS24570 and fadD5 and GPOL_RS20250 and GPOL_RS21685 and GPOL_RS19835 and GPOL_RS04375 and GPOL_RS21425 and GPOL_RS04495 and GPOL_RS24750 and GPOL_RS16330 and GPOL_RS19930 and GPOL_RS14075 and GPOL_RS00330 and GPOL_RS09430 and GPOL_RS19085

197. beta-glucosidase (methyl-alpha-D-glucoside), EC 3.2.1.21
   H2O + alpha-Methyl-D-glucoside <-> D-Glucose + Methanol  (cytosol)
   Genes: GPOL_RS14640

198. beta-glucosidase, EC 3.2.1.21
   H2O + beta-Methylglucoside <-> D-Glucose + Methanol  (cytosol)
   Genes: GPOL_RS14640

199. 4-methyl-trans-pent-2-enoyl-ACP:NAD+ oxidoreductase (A-specific), EC 1.3.1.0
   NADH + H+ + 4-methyl-trans-pent-2-enoyl-ACP -> NAD + 4-methyl-pentanoyl-ACP  (cytosol)
   Genes: inhA

200. 12-methyl-trans-tridec-2-enoyl-ACP:NAD+ oxidoreductase (A-specific), EC 1.3.1.0
   NADH + H+ + 12-methyl-trans-tridec-2-enoyl-ACP -> NAD + 12-methyl-tridecanoyl-ACP  (cytosol)
   Genes: inhA

201. glycerol-3-phosphate: acyl-coa acyltransferase (16:0), EC 2.3.1.15
   H+ + Glycerol-3-phosphate + Palmitoyl-CoA -> CoA + 1-hexadecanoyl-sn-glycerol 3-phosphate  (cytosol)
   Genes: GPOL_RS14620

202. palmitoyl-1-acylglycerol-3-phosphate O-acyltransferase, EC 2.3.1.51
   Palmitoyl-CoA + 1-hexadecanoyl-sn-glycerol 3-phosphate -> CoA + 1,2-dihexadecanoyl-sn-glycerol 3-phosphate  (cytosol)
   Genes: GPOL_RS14045 and GPOL_RS15295 and GPOL_RS14615 and GPOL_RS01955 and GPOL_RS01975 and GPOL_RS15710

203. 4a-hydroxytetrahydrobiopterin hydro-lyase, EC 4.2.1.96
   4a-Hydroxytetrahydrobiopterin <-> H2O + Dihydrobiopterin  (cytosol)
   Genes: GPOL_RS03905

204. FACOAL170(ISO), EC 6.2.1.3
   ATP + CoA + fa11 -> PPi + AMP + fa11coa  (cytosol)
   Genes: GPOL_RS04390 and GPOL_RS21640 and GPOL_RS13545 and GPOL_RS12680 and GPOL_RS21645 and GPOL_RS20820 and fadD5 and fadD1 and GPOL_RS01135 and GPOL_RS11630 and GPOL_RS07785 and GPOL_RS00410 and GPOL_RS12170 and GPOL_RS18985 and GPOL_RS12750 and GPOL_RS24815 and fadD8 and GPOL_RS05970 and GPOL_RS23645 and GPOL_RS15600 and GPOL_RS24570 and fadD5 and GPOL_RS20250 and GPOL_RS21685 and GPOL_RS19835 and GPOL_RS04375 and GPOL_RS21425 and GPOL_RS04495 and GPOL_RS24750 and GPOL_RS16330 and GPOL_RS19930 and GPOL_RS14075 and GPOL_RS00330 and GPOL_RS09430 and GPOL_RS19085

205. stearoyl-lipoteichoic acid synthesis (n=24), linked, N-acetylglucosamine substituted, EC 2.7.8.-
   24 UDP-N-acetylglucosamine + Stearoyllipoteichoic acid (n=24), linked, unsubstituted <-> 24 UDP + Stearoyllipoteichoic acid (n=24), linked, N-acetyl-D-glucosamine  (cytosol)
   Genes: GPOL_RS09000

206. FACOAL150(ISO), EC 6.2.1.3
   ATP + CoA + fa3 -> PPi + AMP + fa3coa  (cytosol)
   Genes: GPOL_RS04390 and GPOL_RS21640 and GPOL_RS13545 and GPOL_RS12680 and GPOL_RS21645 and GPOL_RS20820 and fadD5 and fadD1 and GPOL_RS01135 and GPOL_RS11630 and GPOL_RS07785 and GPOL_RS00410 and GPOL_RS12170 and GPOL_RS18985 and GPOL_RS12750 and GPOL_RS24815 and fadD8 and GPOL_RS05970 and GPOL_RS23645 and GPOL_RS15600 and GPOL_RS24570 and fadD5 and GPOL_RS20250 and GPOL_RS21685 and GPOL_RS19835 and GPOL_RS04375 and GPOL_RS21425 and GPOL_RS04495 and GPOL_RS24750 and GPOL_RS16330 and GPOL_RS19930 and GPOL_RS14075 and GPOL_RS00330 and GPOL_RS09430 and GPOL_RS19085

207. Dihydrolipoamide:NAD+ oxidoreductase, EC 1.8.1.4
   NAD + Dihydrolipoamide <-> NADH + H+ + Lipoamide  (cytosol)
   Genes: GPOL_RS08390 and lpdA

208. isohexadecanoyl-lipoteichoic acid synthesis (n=24), linked, N-acetylglucosamine substituted, EC 2.7.8.-
   24 UDP-N-acetylglucosamine + Isohexadecanoyllipoteichoic acid (n=24), linked, unsubstituted <-> 24 UDP + Isohexadecanoyllipoteichoic acid (n=24), linked, N-acetyl-D-glucosamine  (cytosol)
   Genes: GPOL_RS09000

209. 8-methyl-trans-non-2-enoyl-ACP:NAD+ oxidoreductase (A-specific), EC 1.3.1.0
   NADH + H+ + 8-methyl-trans-non-2-enoyl-ACP -> NAD + 8-methyl-nonanoyl-ACP  (cytosol)
   Genes: inhA

210. 1,4-alpha-glucan-branching enzyme
   Phosphate + Glycogen <-> Glucose-1-phosphate + glycogen(n-1)  (cytosol)
   Genes: glgP

211. acyl-CoA dehydrogenase (dodecanoyl-CoA)
   NADH + H+ + (2E)-Dodecenoyl-CoA -> NAD + Lauroyl-CoA  (cytosol)
   Genes: GPOL_RS24830 and GPOL_RS22735 and GPOL_RS08460

212. rxn04133
   H2O + 5-Hydroxyisourate -> CO2 + H+ + Allantoin  (cytosol)

213. Acetamide amidohydrolase, EC 3.5.1.4
   H2O + Acetamide -> NH3 + Acetate  (cytosol)
   Genes: GPOL_RS04835 and GPOL_RS14750 and GPOL_RS23515 and GPOL_RS23490

214. myristoyl-lipoteichoic acid synthesis (n=24), linked, N-acetylglucosamine substituted, EC 2.7.8.-
   24 UDP-N-acetylglucosamine + Myristoyllipoteichoic acid (n=24), linked, unsubstituted <-> 24 UDP + Myristoyllipoteichoic acid (n=24), linked, N-acetyl-D-glucosamine  (cytosol)
   Genes: GPOL_RS09000

215. trans-Octodec-2-enoyl-ACP:NAD+ oxidoreductase (A-specific), EC 1.3.1.0
   NADH + H+ + trans-Octodec-2-enoyl-ACP -> NAD + Octodecanoyl-ACP  (cytosol)
   Genes: inhA

216. 2-Methylpropanoyl-CoA:oxygen 2,3-oxidoreductase, EC 1.3.99.2
   O2 + 2 Isobutyryl-CoA -> 2 H2O + 2 Methacrylyl-CoA  (cytosol)
   Genes: GPOL_RS19845 and GPOL_RS20760 and GPOL_RS22665 and GPOL_RS12685 and GPOL_RS20555 and GPOL_RS09505 and GPOL_RS20275 and GPOL_RS02640 and GPOL_RS24845 and GPOL_RS16625 and GPOL_RS20560 and GPOL_RS05320 and GPOL_RS12645 and GPOL_RS18490 and GPOL_RS24290 and GPOL_RS19895

217. isotetradecanoyl-lipoteichoic acid synthesis (n=24), linked, N-acetylglucosamine substituted, EC 2.7.8.-
   24 UDP-N-acetylglucosamine + Isotetradecanoyllipoteichoic acid (n=24), linked, unsubstituted <-> 24 UDP + Isotetradecanoyllipoteichoic acid (n=24), linked, N-acetyl-D-glucosamine  (cytosol)
   Genes: GPOL_RS09000

218. 2-octaprenyl-6-methoxyphenol hydroxylase
   O2 + 2-Octaprenyl-6-methoxyphenol -> H2O + 2-Octaprenyl-6-methoxy-1,4-benzoquinone  (cytosol)

219. S-Adenosyl-L-methionine hydrolase, EC 3.3.1.2
   H+ + 5-Methylthioadenosine + L-Homoserine -> H2O + S-Adenosyl-L-methionine  (cytosol)

220. Methyltransferase, EC 2.1.1.-
   S-Adenosyl-L-methionine + Tetrahydropteroyltri-L-glutamate -> S-Adenosyl-homocysteine + H+ + 5-Methyltetrahydropteroyltri-L-glutamate  (cytosol)
   Genes: metE and GPOL_RS08565

221. stearoyl-cardiolipin synthase
   2 Phosphatidylglycerol dioctadecanoyl -> Glycerol + Stearoylcardiolipin (B. subtilis)  (cytosol)

222. peptide-methionine:thioredoxin-disulfide S-oxidoreductase, EC 1.8.4.12
   H2O + trdox + Peptide-L-methionine <-> trdrd + Peptide-L-methionine (R)-S-oxide  (cytosol)
   Genes: msrB

223. hydrogen peroxide reductase (thioredoxin), EC 1.11.1.-
   H2O2 + trdrd -> 2 H2O + trdox  (cytosol)
   Genes: trxA and trxA

224. 2-Acetolactate pyruvate-lyase (carboxylating), EC 2.2.1.6
   TPP + ALCTT <-> Pyruvate + 2-Hydroxyethyl-ThPP  (cytosol)
   Genes: ilvN and GPOL_RS11660 and GPOL_RS15130

225. (S)-2-Aceto-2-hydroxybutanoate pyruvate-lyase (carboxylating), EC 2.2.1.6
   2-Oxobutyrate + 2-Hydroxyethyl-ThPP <-> TPP + 2-Aceto-2-hydroxybutanoate  (cytosol)
   Genes: ilvN and GPOL_RS11660 and GPOL_RS15130